Sulfur metabolism in Homo sapiens
Subsystem of blankName (saracardoso/Metabolic_Models), a genome-scale metabolic model of Homo sapiens. It holds 8 reactions and 7 genes.

1. MAR03861, EC 2.6.1.1
   3-sulfinoalanine + AKG + H+ => 3-sulfinylpyruvic acid + glutamate  (cytosol)
   Genes: GOT1
   KEGG R02619

2. MAR03851
   3-sulfinylpyruvic acid + H2O => H+ + pyruvate + sulfite  (cytosol)
   KEGG R04861; MetaNetX MNXR109172

3. MAR03866
   3-sulfinylpyruvic acid + H2O => H+ + pyruvate + sulfite  (mitochondria)
   KEGG R04861 Closed in the default model.

4. MAR03915, EC 2.1.1.8
   SAM + THF => 5-methyl-THF + SAH  (cytosol)
   Genes: HNMT

5. MAR04084, EC 3.1.3.7
   H2O + PAP => AMP + Pi  (cytosol)
   Genes: BPNT2 or BPNT1
   Evidence: PMID 10224133
   KEGG R00188; MetaNetX MNXR96321

6. MAR04187, EC 3.1.3.7
   H2O + PAPS => adenylyl sulfate + Pi  (cytosol)
   Genes: BPNT2 or BPNT1
   Evidence: PMID 10224133
   KEGG R00508; MetaNetX MNXR96322

7. MAR04701, EC 1.5.8.4
   dimethylglycine + H+ + SAH => SAM + sarcosine  (cytosol)
   Genes: SARDH or DMGDH
   KEGG R07243; MetaNetX MNXR110928 Closed in the default model.

8. MAR04840, EC 1.1.1.50
   H2O + H2S2O3 => 2 H+ + H2S + sulfate  (cytosol)
   Genes: AKR1C4
   KEGG R00864; MetaNetX MNXR105387

Genes: GOT1, HNMT, BPNT2, BPNT1, SARDH, DMGDH, AKR1C4